AGORA 1.03 Lactobacillus gasseri ATCC 33323: Glycerophospholipid metabolism
Organism: Lactobacillus gasseri ATCC 33323
91 reactions and 12 genes.

1. 14-methyl-hexa-decanoyl-ACP[acyl-carrier-protein] transferase
   14-methyl-hexa-decanoyl-ACP + CoA <-> acyl carrier protein + fa12coa,Anteiso-C17:0 CoA Anteisoheptadecanoyl-CoA  (cytosol)

2. 2-methylbutanoyl-CoA[acyl-carrier-protein] transferase
   2-methylbutanoyl-CoA(4-) + acyl carrier protein <-> 2-methylbutanoyl-ACP,2-methylbutyryl-ACP + CoA  (cytosol)

3. 15-methyl-hexa-decanoyl-ACP[acyl-carrier-protein] transferase
   15-methyl-hexa-decanoyl-ACP + CoA <-> acyl carrier protein + fa11coa, Iso-C17:0 CoA Isoheptadecanoyl-CoA  (cytosol)

4. 3-methylbutanoyl-CoA[acyl-carrier-protein] transferase
   acyl carrier protein + Isovaleryl-CoA <-> 3-methylbutanoyl-ACP,isovaleryl-ACP + CoA  (cytosol)

5. hexadecanoyl-ACP[acyl-carrier-protein] transferase
   CoA + Palmitoyl-ACP (n-C16:0ACP) <-> acyl carrier protein + Palmitoyl-CoA (n-C16:0CoA)  (cytosol)

6. stearyl-ACP[acyl-carrier-protein] transferase
   CoA + Octadecanoyl-ACP (n-C18:0ACP) <-> acyl carrier protein + Stearoyl-CoA (n-C18:0CoA)  (cytosol)

7. tetradecanoyl-ACP[acyl-carrier-protein] transferase
   CoA + Myristoyl-ACP (n-C14:0ACP) <-> acyl carrier protein + Tetradecanoyl-CoA (n-C14:0CoA)  (cytosol)

8. myristoyl-1-acylglycerol-3-phosphate O-acyltransferase
   1-tetradecanoyl-sn-glycerol 3-phosphate + Tetradecanoyl-CoA (n-C14:0CoA) -> CoA + 1,2-ditetradecanoyl-sn-glycerol 3-phosphate  (cytosol)
   Genes: 324831.17.peg.789

9. CDP-diacylglycerol synthetase (n-C14:0), EC 2.7.7.41
   CTP + H+ + 1,2-ditetradecanoyl-sn-glycerol 3-phosphate -> CDP-1,2-ditetradecanoylglycerol + Diphosphate  (cytosol)
   Genes: 324831.17.peg.796

10. Phosphatidylglycerol synthase (n-C14:0)
   CDP-1,2-ditetradecanoylglycerol + Glycerol 3-phosphate -> CMP + H+ + Phosphatidylglycerophosphate (ditetradecanoyl, n-C14:0)  (cytosol)
   Genes: 324831.17.peg.1332

11. stearoyl-1-acylglycerol-3-phosphate O-acyltransferase
   1-octadecanoyl-sn-glycerol 3-phosphate + Stearoyl-CoA (n-C18:0CoA) -> CoA + 1,2-dioctadecanoyl-sn-glycerol 3-phosphate  (cytosol)
   Genes: 324831.17.peg.789

12. CDP-diacylglycerol synthetase (n-C18:0), EC 2.7.7.41
   CTP + H+ + 1,2-dioctadecanoyl-sn-glycerol 3-phosphate -> CDP-1,2-dioctadecanoylglycerol + Diphosphate  (cytosol)
   Genes: 324831.17.peg.796

13. Phosphatidylglycerol synthase (n-C18:0), EC 2.7.8.5
   CDP-1,2-dioctadecanoylglycerol + Glycerol 3-phosphate -> CMP + H+ + Phosphatidylglycerophosphate (dioctadecanoyl, n-C18:0)  (cytosol)
   Genes: 324831.17.peg.1332

14. phosphatidylglycerol phosphate phosphatase (n-C18:0), EC 3.1.3.27
   H2O + Phosphatidylglycerophosphate (dioctadecanoyl, n-C18:0) -> Phosphatidylglycerol (dioctadecanoyl, n-C18:0) + phosphate  (cytosol)

15. stearoyl-cardiolipin synthase
   2 Phosphatidylglycerol (dioctadecanoyl, n-C18:0) <-> cardiolipin (tetraoctadecanoyl, n-C18:0) + Glycerol  (cytosol)
   Genes: 324831.17.peg.92 or 324831.17.peg.819

16. myristoyl-cardiolipin synthase
   2 Phosphatidylglycerol (ditetradecanoyl, n-C14:0) <-> cardiolipin (tetratetradecanoyl, n-C14:0) + Glycerol  (cytosol)
   Genes: 324831.17.peg.92 or 324831.17.peg.819

17. palmitoyl-cardiolipin synthase
   2 Phosphatidylglycerol (dihexadecanoyl, n-C16:0) <-> cardiolipin (tetrahexadecanoyl, n-C16:0) + Glycerol  (cytosol)
   Genes: 324831.17.peg.92 or 324831.17.peg.819

18. anteisopentadecanoyl-cardiolipin synthase
   2 Phosphatidylglycerol (12-methyl-tetradecanoyl, anteiso-C15) <-> cardiolipin (12-methyl-tetradecanoyl, anteiso-C15) + Glycerol  (cytosol)
   Genes: 324831.17.peg.92 or 324831.17.peg.819

19. anteisoheptadecanoyl-cardiolipin synthase
   2 Phosphatidylglycerol (14-methyl-hexadecanoyl, anteiso-C17) <-> cardiolipin (14-methyl-hexadecanoyl, anteiso-C17) + Glycerol  (cytosol)
   Genes: 324831.17.peg.92 or 324831.17.peg.819

20. isotetradecanoyl-cardiolipin synthase
   2 Phosphatidylglycerol (12-methyltridecanoyl, iso-C14) <-> cardiolipin (12-methyl-tridecanoyl, iso-C14) + Glycerol  (cytosol)
   Genes: 324831.17.peg.92 or 324831.17.peg.819

21. isopentadecanoyl-cardiolipin synthase
   2 Phosphatidylglycerol (13-methyltetradecanoyl, iso-C15) <-> cardiolipin (13-methyl-tetradecanoyl, iso-C15) + Glycerol  (cytosol)
   Genes: 324831.17.peg.92 or 324831.17.peg.819

22. isohexadecanoyl-cardiolipin synthase
   2 Phosphatidylglycerol (14-methylpentadecanoyl, iso-C16) <-> cardiolipin (14-methyl-pentadecanoyl, iso-C16) + Glycerol  (cytosol)
   Genes: 324831.17.peg.92 or 324831.17.peg.819

23. isoheptadecanoyl-cardiolipin synthase
   2 Phosphatidylglycerol (15-methyl-hexadecanoyl, iso-C17) <-> cardiolipin (15-methyl-hexadecanoyl, iso-C17) + Glycerol  (cytosol)
   Genes: 324831.17.peg.92 or 324831.17.peg.819

24. Phosphatidylserine syntase (n-C18:0), EC 2.7.8.8
   CDP-1,2-dioctadecanoylglycerol + L-serine -> CMP + H+ + phosphatidylserine (dioctadecanoyl, n-C18:0)  (cytosol)

25. Phosphatidylserine decarboxylase (n-C18:0), EC 4.1.1.65
   H+ + phosphatidylserine (dioctadecanoyl, n-C18:0) -> CO2 + phosphatidylethanolamine (dioctadecanoyl, n-C18:0)  (cytosol)

26. Phosphatidate phosphatase (n-C18:0)
   H2O + 1,2-dioctadecanoyl-sn-glycerol 3-phosphate -> 1,2-Diacyl-sn-glycerol (dioctadecanoyl, n-C18:0) + phosphate  (cytosol)

27. palmitoyl-1-acylglycerol-3-phosphate O-acyltransferase
   1-hexadecanoyl-sn-glycerol 3-phosphate + Palmitoyl-CoA (n-C16:0CoA) -> CoA + 1,2-dihexadecanoyl-sn-glycerol 3-phosphate  (cytosol)
   Genes: 324831.17.peg.789

28. CDP-diacylglycerol synthetase (n-C16:0), EC 2.7.7.41
   CTP + H+ + 1,2-dihexadecanoyl-sn-glycerol 3-phosphate -> CDP-1,2-dihexadecanoylglycerol + Diphosphate  (cytosol)
   Genes: 324831.17.peg.796

29. Phosphatidylglycerol synthase (n-C16:0), EC 2.7.8.5
   CDP-1,2-dihexadecanoylglycerol + Glycerol 3-phosphate -> CMP + H+ + Phosphatidylglycerophosphate (dihexadecanoyl, n-C16:0)  (cytosol)
   Genes: 324831.17.peg.1332

30. isoheptadecanoyl-1-acylglycerol-3-phosphate O-acyltransferase
   1-isoheptadecanoyl-sn-glycerol 3-phosphate (15-methyl-hexadecanoyl, iso-C17) + fa11coa, Iso-C17:0 CoA Isoheptadecanoyl-CoA -> CoA + 1,2-diisoheptadecanoyl-sn-glycerol 3-phosphate (15-methyl-hexadecanoyl, iso-C17)  (cytosol)
   Genes: 324831.17.peg.789

31. isoheptadecanoyl-phosphatidate cytidylyltransferase
   CTP + H+ + 1,2-diisoheptadecanoyl-sn-glycerol 3-phosphate (15-methyl-hexadecanoyl, iso-C17) -> CDP-1,2-diisoheptadecanoylglycerol (15-methyl-hexadecanoyl, iso-C17) + Diphosphate  (cytosol)
   Genes: 324831.17.peg.796

32. isoheptadecanoyl-CDPdiacylglycerolsn-glycerol-3-phosphate 3-phosphatidyltransferase
   CDP-1,2-diisoheptadecanoylglycerol (15-methyl-hexadecanoyl, iso-C17) + Glycerol 3-phosphate -> CMP + H+ + Phosphatidylglycerophosphate (15-methyl-hexadecanoyl, iso-C17)  (cytosol)
   Genes: 324831.17.peg.1332

33. isoheptadecanoyl-Phosphatidylglycerophosphate phosphohydrolase
   H2O + Phosphatidylglycerophosphate (15-methyl-hexadecanoyl, iso-C17) -> Phosphatidylglycerol (15-methyl-hexadecanoyl, iso-C17) + phosphate  (cytosol)

34. isoheptadecanoyl-CDPdiacylglycerol-serine O-phosphatidyltransferase
   CDP-1,2-diisoheptadecanoylglycerol (15-methyl-hexadecanoyl, iso-C17) + L-serine -> CMP + H+ + Phosphatidylserine (15-methyl-hexadecanoyl, iso-C17)  (cytosol)

35. isoheptadecanoyl-phosphatidylserine decarboxylase
   H+ + Phosphatidylserine (15-methyl-hexadecanoyl, iso-C17) -> CO2 + Phosphatidylethanolamine (15-methyl-hexadecanoyl, iso-C17)  (cytosol)

36. isoheptadecanoyl-phosphatidic acid phosphatase
   H2O + 1,2-diisoheptadecanoyl-sn-glycerol 3-phosphate (15-methyl-hexadecanoyl, iso-C17) -> 1,2-Diisoheptadecanoyl-sn-glycerol + phosphate  (cytosol)

37. isoheptadecanoyl-glycerol-3-phosphate O-acyltransferase
   Glycerol 3-phosphate + fa11coa, Iso-C17:0 CoA Isoheptadecanoyl-CoA -> 1-isoheptadecanoyl-sn-glycerol 3-phosphate (15-methyl-hexadecanoyl, iso-C17) + CoA  (cytosol)
   Genes: 324831.17.peg.992 and 324831.17.peg.762

38. anteisoheptadecanoyl-1-acylglycerol-3-phosphate O-acyltransferase
   1-anteisoheptadecanoyl-sn-glycerol 3-phosphate (14-methyl-hexadecanoyl, anteiso-C17) + fa12coa,Anteiso-C17:0 CoA Anteisoheptadecanoyl-CoA -> CoA + 1,2-dianteisoheptadecanoyl-sn-glycerol 3-phosphate (14-methyl-hexadecanoyl, anteiso-C17)  (cytosol)
   Genes: 324831.17.peg.789

39. anteisoheptadecanoyl-phosphatidate cytidylyltransferase
   CTP + H+ + 1,2-dianteisoheptadecanoyl-sn-glycerol 3-phosphate (14-methyl-hexadecanoyl, anteiso-C17) -> CDP-1,2-dianteisoheptadecanoylglycerol (14-methyl-hexadecanoyl, anteiso-C17) + Diphosphate  (cytosol)
   Genes: 324831.17.peg.796

40. anteisoheptadecanoyl-CDPdiacylglycerolsn-glycerol-3-phosphate 3-phosphatidyltransferase
   CDP-1,2-dianteisoheptadecanoylglycerol (14-methyl-hexadecanoyl, anteiso-C17) + Glycerol 3-phosphate -> CMP + H+ + Phosphatidylglycerophosphate (14-methyl-hexadecanoyl, anteiso-C17)  (cytosol)
   Genes: 324831.17.peg.1332

41. anteisoheptadecanoyl-Phosphatidylglycerophosphate phosphohydrolase
   H2O + Phosphatidylglycerophosphate (14-methyl-hexadecanoyl, anteiso-C17) -> Phosphatidylglycerol (14-methyl-hexadecanoyl, anteiso-C17) + phosphate  (cytosol)

42. anteisoheptadecanoyl-CDPdiacylglycerol-serine O-phosphatidyltransferase
   CDP-1,2-dianteisoheptadecanoylglycerol (14-methyl-hexadecanoyl, anteiso-C17) + L-serine -> CMP + H+ + Phosphatidylserine (14-methyl-hexadecanoyl, anteiso-C17)  (cytosol)

43. anteisoheptadecanoyl-phosphatidylserine decarboxylase
   H+ + Phosphatidylserine (14-methyl-hexadecanoyl, anteiso-C17) -> CO2 + Phosphatidylethanolamine (14-methyl-hexadecanoyl, anteiso-C17)  (cytosol)

44. anteisoheptadecanoyl-phosphatidic acid phosphatase
   H2O + 1,2-dianteisoheptadecanoyl-sn-glycerol 3-phosphate (14-methyl-hexadecanoyl, anteiso-C17) -> 1,2-Dianteisoheptadecanoyl-sn-glycerol + phosphate  (cytosol)

45. anteisoheptadecanoyl-UDP-glucosyltransferase (monoglucosyl)
   1,2-Dianteisoheptadecanoyl-sn-glycerol + UDPglucose <-> H+ + Monoglucosyl-1,2 dianteisoheptadecanoylglycerol + UDP  (cytosol)

46. anteisoheptadecanoyl-UDP-glucosyltransferase (diglucosyl)
   Monoglucosyl-1,2 dianteisoheptadecanoylglycerol + UDPglucose <-> Diglucosyl-1,2 dianteisoheptadecanoylglycerol + H+ + UDP  (cytosol)

47. anteisoheptadecanoyl-glycerol-3-phosphate O-acyltransferase
   fa12coa,Anteiso-C17:0 CoA Anteisoheptadecanoyl-CoA + Glycerol 3-phosphate -> 1-anteisoheptadecanoyl-sn-glycerol 3-phosphate (14-methyl-hexadecanoyl, anteiso-C17) + CoA  (cytosol)
   Genes: 324831.17.peg.992 and 324831.17.peg.762

48. Glycerophosphodiester Phosphodiesterase (Glycerophosphocholine), EC 3.1.4.2, 3.1.4.46
   sn-Glycero-3-phosphocholine + H2O -> Choline + Glycerol 3-phosphate + H+  (cytosol)
   Genes: 324831.17.peg.1713 or 324831.17.peg.432 or 324831.17.peg.1216

49. glycerol-3-phosphate acyltransferase (C12:0), EC 2.3.1.15
   Dodecanoyl-ACP (n-C12:0ACP) + Glycerol 3-phosphate -> 1-acyl-sn-glycerol 3-phosphate(2-) + acyl carrier protein  (cytosol)
   Genes: 324831.17.peg.992 and 324831.17.peg.762

50. 1-tetradecanoyl-sn-glycerol 3-phosphate O-acyltransferase (n-C12:0), EC 2.3.1.51
   1-acyl-sn-glycerol 3-phosphate(2-) + Dodecanoyl-ACP (n-C12:0ACP) -> acyl carrier protein + 1,2-didodecanoyl-sn-glycerol 3-phosphate  (cytosol)
   Genes: 324831.17.peg.789

51. CDP-diacylglycerol synthetase (n-C12:0), EC 2.7.7.41
   CTP + H+ + 1,2-didodecanoyl-sn-glycerol 3-phosphate -> CDP-1,2-didodecanoylglycerol + Diphosphate  (cytosol)
   Genes: 324831.17.peg.796

52. Phosphatidylglycerol synthase (n-C12:0), EC 2.7.8.5
   CDP-1,2-didodecanoylglycerol + Glycerol 3-phosphate -> CMP + H+ + Phosphatidylglycerophosphate (didodecanoyl, n-C12:0)  (cytosol)
   Genes: 324831.17.peg.1332

53. glycerol-3-phosphate acyltransferase (C14:0), EC 2.3.1.15
   Glycerol 3-phosphate + Myristoyl-ACP (n-C14:0ACP) -> 1-tetradecanoyl-sn-glycerol 3-phosphate + acyl carrier protein  (cytosol)
   Genes: 324831.17.peg.992 and 324831.17.peg.762

54. 1-tetradecanoyl-sn-glycerol 3-phosphate O-acyltransferase (n-C14:0), EC 2.3.1.51
   1-tetradecanoyl-sn-glycerol 3-phosphate + Myristoyl-ACP (n-C14:0ACP) -> acyl carrier protein + 1,2-ditetradecanoyl-sn-glycerol 3-phosphate  (cytosol)
   Genes: 324831.17.peg.789

55. glycerol-3-phosphate acyltransferase (C14:1), EC 2.3.1.15
   Glycerol 3-phosphate + cis-tetradec-7-enoyl-[acyl-carrier protein] (n-C14:1) -> 1-tetradec-7-enoyl-sn-glycerol 3-phosphate + acyl carrier protein  (cytosol)
   Genes: 324831.17.peg.992 and 324831.17.peg.762

56. 1-tetradec-7-enoyl-sn-glycerol 3-phosphate O-acyltransferase (n-C14:1), EC 2.3.1.51
   1-tetradec-7-enoyl-sn-glycerol 3-phosphate + cis-tetradec-7-enoyl-[acyl-carrier protein] (n-C14:1) -> acyl carrier protein + 1,2-ditetradec-7-enoyl-sn-glycerol 3-phosphate  (cytosol)
   Genes: 324831.17.peg.789

57. CDP-diacylglycerol synthetase (n-C14:1), EC 2.7.7.41
   CTP + H+ + 1,2-ditetradec-7-enoyl-sn-glycerol 3-phosphate -> CDP-1,2-ditetradec-7-enoylglycerol + Diphosphate  (cytosol)
   Genes: 324831.17.peg.796

58. Phosphatidylglycerol synthase (n-C14:1)
   CDP-1,2-ditetradec-7-enoylglycerol + Glycerol 3-phosphate -> CMP + H+ + Phosphatidylglycerophosphate (ditetradec-7-enoyl, n-C14:1)  (cytosol)
   Genes: 324831.17.peg.1332

59. glycerol-3-phosphate acyltransferase (C16:0), EC 2.3.1.15
   Glycerol 3-phosphate + Palmitoyl-ACP (n-C16:0ACP) -> 1-hexadecanoyl-sn-glycerol 3-phosphate + acyl carrier protein  (cytosol)
   Genes: 324831.17.peg.992 and 324831.17.peg.762

60. 1-hexadecanoyl-sn-glycerol 3-phosphate O-acyltransferase (n-C16:0), EC 2.3.1.51
   1-hexadecanoyl-sn-glycerol 3-phosphate + Palmitoyl-ACP (n-C16:0ACP) -> acyl carrier protein + 1,2-dihexadecanoyl-sn-glycerol 3-phosphate  (cytosol)
   Genes: 324831.17.peg.789

61. glycerol-3-phosphate acyltransferase (C16:1), EC 2.3.1.15
   Glycerol 3-phosphate + cis-hexadec-9-enoyl-[acyl-carrier protein] (n-C16:1) -> 1-hexadec-9-enoyl-sn-glycerol 3-phosphate + acyl carrier protein  (cytosol)
   Genes: 324831.17.peg.992 and 324831.17.peg.762

62. 1-hexadec-7-enoyl-sn-glycerol 3-phosphate O-acyltransferase (n-C16:1), EC 2.3.1.51
   1-hexadec-9-enoyl-sn-glycerol 3-phosphate + cis-hexadec-9-enoyl-[acyl-carrier protein] (n-C16:1) -> acyl carrier protein + 1,2-dihexadec-9-enoyl-sn-glycerol 3-phosphate  (cytosol)
   Genes: 324831.17.peg.789

63. CDP-diacylglycerol synthetase (n-C16:1), EC 2.7.7.41
   CTP + H+ + 1,2-dihexadec-9-enoyl-sn-glycerol 3-phosphate -> CDP-1,2-dihexadec-9-enoylglycerol + Diphosphate  (cytosol)
   Genes: 324831.17.peg.796

64. Phosphatidylglycerol synthase (n-C16:1), EC 2.7.8.5
   CDP-1,2-dihexadec-9-enoylglycerol + Glycerol 3-phosphate -> CMP + H+ + Phosphatidylglycerophosphate (dihexadec-9-enoyl, n-C16:1)  (cytosol)
   Genes: 324831.17.peg.1332

65. glycerol-3-phosphate acyltransferase (C18:0), EC 2.3.1.15
   Glycerol 3-phosphate + Octadecanoyl-ACP (n-C18:0ACP) -> 1-octadecanoyl-sn-glycerol 3-phosphate + acyl carrier protein  (cytosol)
   Genes: 324831.17.peg.992 and 324831.17.peg.762

66. 1-octadecanoyl-sn-glycerol 3-phosphate O-acyltransferase (n-C18:0), EC 2.3.1.51
   1-octadecanoyl-sn-glycerol 3-phosphate + Octadecanoyl-ACP (n-C18:0ACP) -> acyl carrier protein + 1,2-dioctadecanoyl-sn-glycerol 3-phosphate  (cytosol)
   Genes: 324831.17.peg.789

67. glycerol-3-phosphate acyltransferase (C18:1), EC 2.3.1.15
   Glycerol 3-phosphate + cis-octadec-11-enoyl-[acyl-carrier protein] (n-C18:1) -> 1-octadec-11-enoyl-sn-glycerol 3-phosphate + acyl carrier protein  (cytosol)
   Genes: 324831.17.peg.992 and 324831.17.peg.762

68. 1-octadec-7-enoyl-sn-glycerol 3-phosphate O-acyltransferase (n-C18:1), EC 2.3.1.51
   1-octadec-11-enoyl-sn-glycerol 3-phosphate + cis-octadec-11-enoyl-[acyl-carrier protein] (n-C18:1) -> acyl carrier protein + 1,2-dioctadec-11-enoyl-sn-glycerol 3-phosphate  (cytosol)
   Genes: 324831.17.peg.789

69. CDP-diacylglycerol synthetase (n-C18:1), EC 2.7.7.41
   CTP + H+ + 1,2-dioctadec-11-enoyl-sn-glycerol 3-phosphate -> CDP-1,2-dioctadec-11-enoylglycerol + Diphosphate  (cytosol)
   Genes: 324831.17.peg.796

70. Phosphatidylglycerol synthase (n-C18:1), EC 2.7.8.5
   CDP-1,2-dioctadec-11-enoylglycerol + Glycerol 3-phosphate -> CMP + H+ + Phosphatidylglycerophosphate (dioctadec-11-enoyl, n-C18:1)  (cytosol)
   Genes: 324831.17.peg.1332

71. anteisopentadecanoyl-glycerol-3-phosphate O-acyltransferase
   fa4coa,Anteiso-C15:0 CoA Anteisopentadecanoyl-CoA + Glycerol 3-phosphate + H+ -> 1-anteisopentadecanoyl-sn-glycerol 3-phosphate (12-methyl-tetradecanoyl, anteiso-C15) + CoA  (cytosol)
   Genes: 324831.17.peg.992 and 324831.17.peg.762

72. anteisopentadecanoyl-1-acylglycerol-3-phosphate O-acyltransferase
   1-anteisopentadecanoyl-sn-glycerol 3-phosphate (12-methyl-tetradecanoyl, anteiso-C15) + fa4coa,Anteiso-C15:0 CoA Anteisopentadecanoyl-CoA -> CoA + H+ + 1,2-dianteisopentadecanoyl-sn-glycerol 3-phosphate (12-methyl-tetradecanoyl, anteiso-C15)  (cytosol)
   Genes: 324831.17.peg.789

73. anteisopentadecanoyl-phosphatidate cytidylyltransferase
   CTP + H+ + 1,2-dianteisopentadecanoyl-sn-glycerol 3-phosphate (12-methyl-tetradecanoyl, anteiso-C15) -> CDP-1,2-dianteisopentadecanoylglycerol (12-methyl-tetradecanoyl, anteiso-C15) + Diphosphate  (cytosol)
   Genes: 324831.17.peg.796

74. anteisopentadecanoyl-CDPdiacylglycerolsn-glycerol-3-phosphate 3-phosphatidyltransferase
   CDP-1,2-dianteisopentadecanoylglycerol (12-methyl-tetradecanoyl, anteiso-C15) + Glycerol 3-phosphate -> CMP + H+ + Phosphatidylglycerophosphate (12-methyl-tetradecanoyl, anteiso-C15)  (cytosol)
   Genes: 324831.17.peg.1332

75. isotetradecanoyl-glycerol-3-phosphate O-acyltransferase
   Glycerol 3-phosphate + H+ + fa1coa,Iso-C14:0 CoA Isotetradecanoyl-CoA -> 1-isotetradecanoyl-sn-glycerol 3-phosphate (12-methyl-tridecanoyl, iso-C14) + CoA  (cytosol)
   Genes: 324831.17.peg.992 and 324831.17.peg.762

76. isotetradecanoyl-1-acylglycerol-3-phosphate O-acyltransferase
   1-isotetradecanoyl-sn-glycerol 3-phosphate (12-methyl-tridecanoyl, iso-C14) + fa1coa,Iso-C14:0 CoA Isotetradecanoyl-CoA -> CoA + H+ + 1,2-diisotetradecanoyl-sn-glycerol 3-phosphate (12-methyl-tridecanoyl, iso-C14)  (cytosol)
   Genes: 324831.17.peg.789

77. isotetradecanoyl-phosphatidate cytidylyltransferase
   CTP + H+ + 1,2-diisotetradecanoyl-sn-glycerol 3-phosphate (12-methyl-tridecanoyl, iso-C14) -> CDP-1,2-diisotetradecanoylglycerol (12-methyl-tridecanoyl, iso-C14) + Diphosphate  (cytosol)
   Genes: 324831.17.peg.796

78. isotetradecanoyl-CDPdiacylglycerolsn-glycerol-3-phosphate 3-phosphatidyltransferase
   CDP-1,2-diisotetradecanoylglycerol (12-methyl-tridecanoyl, iso-C14) + Glycerol 3-phosphate -> CMP + H+ + Phosphatidylglycerophosphate (12-methyltridecanoyl, iso-C14)  (cytosol)
   Genes: 324831.17.peg.1332

79. isopentadecanoyl-glycerol-3-phosphate O-acyltransferase
   Glycerol 3-phosphate + H+ + fa3coa,Iso-C15:0 CoA Isopentadecanoyl-CoA -> 1-isopentadecanoyl-sn-glycerol 3-phosphate (13-methyl-tetradecanoyl, iso-C15) + CoA  (cytosol)
   Genes: 324831.17.peg.992 and 324831.17.peg.762

80. isopentadecanoyl-1-acylglycerol-3-phosphate O-acyltransferase
   1-isopentadecanoyl-sn-glycerol 3-phosphate (13-methyl-tetradecanoyl, iso-C15) + fa3coa,Iso-C15:0 CoA Isopentadecanoyl-CoA -> CoA + H+ + 1,2-diisopentadecanoyl-sn-glycerol 3-phosphate (13-methyl-tetradecanoyl, iso-C15)  (cytosol)
   Genes: 324831.17.peg.789

81. isopentadecanoyl-phosphatidate cytidylyltransferase
   CTP + H+ + 1,2-diisopentadecanoyl-sn-glycerol 3-phosphate (13-methyl-tetradecanoyl, iso-C15) -> CDP-1,2-diisopentadecanoylglycerol (13-methyl-tetradecanoyl, iso-C15) + Diphosphate  (cytosol)
   Genes: 324831.17.peg.796

82. isopentadecanoyl-CDPdiacylglycerolsn-glycerol-3-phosphate 3-phosphatidyltransferase
   CDP-1,2-diisopentadecanoylglycerol (13-methyl-tetradecanoyl, iso-C15) + Glycerol 3-phosphate -> CMP + H+ + Phosphatidylglycerophosphate (13-methyltetradecanoyl, iso-C15)  (cytosol)
   Genes: 324831.17.peg.1332

83. isohexadecanoyl-glycerol-3-phosphate O-acyltransferase
   Glycerol 3-phosphate + H+ + fa6coa,Iso-C16:0 CoA Isohexadecanoyl-CoA -> 1-isohexadecanoyl-sn-glycerol 3-phosphate (14-methyl-pentadecanoyl, iso-C16) + CoA  (cytosol)
   Genes: 324831.17.peg.992 and 324831.17.peg.762

84. isohexadecanoyl-1-acylglycerol-3-phosphate O-acyltransferase
   1-isohexadecanoyl-sn-glycerol 3-phosphate (14-methyl-pentadecanoyl, iso-C16) + fa6coa,Iso-C16:0 CoA Isohexadecanoyl-CoA -> CoA + H+ + 1,2-diisohexadecanoyl-sn-glycerol 3-phosphate (14-methyl-pentadecanoyl, iso-C16)  (cytosol)
   Genes: 324831.17.peg.789

85. isohexadecanoyl-phosphatidate cytidylyltransferase
   CTP + H+ + 1,2-diisohexadecanoyl-sn-glycerol 3-phosphate (14-methyl-pentadecanoyl, iso-C16) -> CDP-1,2-diisohexadecanoylglycerol (14-methyl-pentadecanoyl, iso-C16) + Diphosphate  (cytosol)
   Genes: 324831.17.peg.796

86. isohexadecanoyl-CDPdiacylglycerolsn-glycerol-3-phosphate 3-phosphatidyltransferase
   CDP-1,2-diisohexadecanoylglycerol (14-methyl-pentadecanoyl, iso-C16) + Glycerol 3-phosphate -> CMP + H+ + Phosphatidylglycerophosphate (14-methylpentadecanoyl, iso-C16)  (cytosol)
   Genes: 324831.17.peg.1332

87. glycerol-3-phosphate cytidylyltransferase, EC 2.7.7.39
   CTP + Glycerol 3-phosphate + H+ -> CDPglycerol + Diphosphate  (cytosol)
   Genes: 324831.17.peg.1521

88. Glycerol-3-Phosphate Dehydrogenase (NAD), EC 1.1.1.8, 1.1.1.94
   Glycerol 3-phosphate + NAD+ <-> Dihydroxyacetone phosphate + H+ + NADH  (cytosol)
   Genes: 324831.17.peg.1319

89. glycerol-3-phosphate dehydrogenase (NADP), EC 1.1.1.94
   Glycerol 3-phosphate + NADP+ <-> Dihydroxyacetone phosphate + H+ + NADPH  (cytosol)
   Genes: 324831.17.peg.1319

90. Glycerophosphodiester phosphodiesterase (Glycerophosphoethanolamine), EC 3.1.4.2, 3.1.4.46
   sn-Glycero-3-phosphoethanolamine + H2O -> Ethanolamine + Glycerol 3-phosphate + H+  (cytosol)
   Genes: 324831.17.peg.1713 or 324831.17.peg.432 or 324831.17.peg.1216

91. Glycerophosphodiester phosphodiesterase (Glycerophosphoglycerol), EC 3.1.4.46
   Glycerophosphoglycerol + H2O -> Glycerol 3-phosphate + Glycerol + H+  (cytosol)
   Genes: 324831.17.peg.1713 or 324831.17.peg.432 or 324831.17.peg.1216